EMBL GEMs Grimontia hollisae ATCC 33564: Carbohydrates and related molecules
Organism: Grimontia hollisae ATCC 33564
7 reactions and 4 genes.
The model file names no subsystems; reactions are grouped by the subsystem or pathway that their identifiers have in BiGG, VMH, KEGG or MetaCyc, so a group may be only a fragment of its pathway.

reaction | equation | compartment | EC | gene rule | PMID
Beta glucosidase  cellobiose | H2O + Cellobiose -> 2 D-Glucose | extracellular space | 3.2.1.21, 3.2.1.74 | AL542_RS02060 | -
Beta glucosidase  methyl alpha D glucoside | H2O + Alpha Methyl D glucoside -> D-Glucose + Methanol | extracellular space | 3.2.1.21 | AL542_RS02060 | -
Beta glucosidase | H2O + Beta Methylglucoside -> D-Glucose + Methanol | extracellular space | 3.2.1.21 | AL542_RS02060 | -
Glyoxalate carboligase | 2 Glyoxylate + H+ -> CO2 + 2 Hydroxy 3 oxopropanoate | cytosol | 4.1.1.47 | - | -
2 hydroxy 3 oxopropionate reductase  NAD | (R)-Glycerate + Nicotinamide adenine dinucleotide <-> H+ + Nicotinamide adenine dinucleotide - reduced + 2 Hydroxy 3 oxopropanoate | cytosol | 1.1.1, 1.1.1.60 | AL542_RS00890 | -
Methyl cis aconitase | 2-Methylcitrate <-> Methylisocitrate | cytosol | - | AL542_RS15595 | -
Maltodextrin glucosidase  dextrin | 2 H2O + Dextrin -> 2 D-Glucose | cytosol | - | AL542_RS00105 | -